Organism: Rattus norvegicus
Category: Metabolic

Description:
A triglyceride (TG, triacylglycerol, TAG, or triacylglyceride) is an ester derived from glycerol and three fatty acids. Triglycerides are the main constituents of body fat in humans and other animals, as well as vegetable fat. They are also present in the blood to enable the bidirectional transference of adipose fat and blood glucose from the liver, and are a major component of human skin oils (Wikipedia). De novo biosynthesis of triglycerides is also known as the phosphatidic acid pathway, and it is mainly associated with the liver and adipose tissue. All membrane-localized enzymes are coloured dark green in the image. First, dihydroxyacetone phosphate (or glycerone phosphate) from glycolysis is used by the cytosolic enzyme glycerol-3-phosphate dehydrogenase [NAD(+)] to synthesize sn-glycerol 3-phosphate. Second, the mitochondrial outer membrane enzyme glycerol-3-phosphate acyltransferase esterifies an acyl-group to the sn-1 position of sn-glycerol 3-phosphate to form 1-acyl-sn-glycerol 3-phosphate (lysophosphatidic acid or LPA). The next three steps are localized to the endoplasmic reticulum membrane. The enzyme 1-acyl-sn-glycerol-3-phosphate acyltransferase converts LPA into phosphatidic acid (1,2-diacyl-sn-glycerol 3-phosphate) by esterifying an acyl-group to the sn-2 position of the glycerol backbone. Next, magnesium-dependent phosphatidate phosphatase catalyzes the conversion of phosphatidic acid into diacylglycerol. Last, the enzyme diacylglycerol O-acyltransferase synthesizes triacylglycerol from diacylglycerol and a fatty acyl-CoA.

Proteins:
Glycerol-3-phosphate dehydrogenase [NAD(+)] (Gpd1l, D3ZAP9); Glycerol-3-phosphate acyltransferase 2, mitochondrial (Gpat2, D3ZI76); 1-acylglycerol-3-phosphate O-acyltransferase 1; Lipin 2; Diacylglycerol O-acyltransferase 1 (Dgat1, Q9ERM3)

Metabolites:
Coenzyme A; DG(10:0/22:0/0:0); Decanoyl-CoA; Dihydroxyacetone phosphate; Docosanoyl-CoA; Glycerol 3-phosphate; Hydrogen Ion; Isotridecanoyl-CoA; LPA(10:0/0:0); NAD; NADH; PA(10:0/22:0); Phosphate; TG(10:0/22:0/i-13:0); Water

Reactions and transport:
1. NADH + Dihydroxyacetone phosphate + Hydrogen Ion => NAD + Glycerol 3-phosphate; catalyst: Glycerol-3-phosphate dehydrogenase [NAD(+)], cytoplasmic (Gpd1l)
2. Decanoyl-CoA + Glycerol 3-phosphate => Coenzyme A + LPA(10:0/0:0); catalyst: Glycerol-3-phosphate acyltransferase 2, mitochondrial (Gpat2)
3. Transport: LPA(10:0/0:0) [Mitochondrial Outer Membrane] => LPA(10:0/0:0) [Endoplasmic Reticulum Membrane]
4. LPA(10:0/0:0) + Docosanoyl-CoA => Coenzyme A + PA(10:0/22:0); catalyst: 1-acylglycerol-3-phosphate O-acyltransferase 1
5. Water + PA(10:0/22:0) => DG(10:0/22:0/0:0) + Phosphate; catalyst: Lipin 2
6. Isotridecanoyl-CoA + DG(10:0/22:0/0:0) => Coenzyme A + TG(10:0/22:0/i-13:0); catalyst: Diacylglycerol O-acyltransferase (Dgat1)

Linked pathways:
Glycolysis via Dihydroxyacetone phosphate

Pathway: De Novo Triacylglycerol Biosynthesis TG(10:0/22:0/i-13:0) (SMP0105037, PW106078)